Tryptophan metabolism - Streptococcus pyogenes A20 (serotype M1)
KEGG pathway spya00380
Organism: Streptococcus pyogenes A20 (serotype M1) (Prokaryotes > Bacteria > Bacilli > Streptococcus)
Projected from a reference pathway through KEGG orthologs, so not all of it need apply to this organism.
Class: Metabolism > Amino acid metabolism

[Reactions]
* (Indol-3-yl)acetamide => Indole-3-acetate. (Indol-3-yl)acetamide + H2O <=> Indole-3-acetate + Ammonia (R03096, EC 3.5.1.4). Catalysed by amidase: amiC (A20_0747).
* 2-Oxoadipate => Glutaryl-CoA. 2-Oxoadipate + CoA + NAD+ <=> Glutaryl-CoA + CO2 + NADH + H+ (R01933, EC 1.2.1.-). Catalysed by dihydrolipoyl dehydrogenase: lpdA (A20_0797).
* Acetoacetyl-CoA => Acetyl-CoA. 2 Acetyl-CoA <=> CoA + Acetoacetyl-CoA (R00238, EC 2.3.1.9). Catalysed by acetyl-CoA C-acetyltransferase: thlA (A20_0168), fadA (A20_0477), thlA (A20_1387).
